# Phosphatidylethanolamine Biosynthesis PE(18:2(9Z,12Z)/14:0) (SMP0166855, PW168524)

Organism: Rattus norvegicus
Category: Metabolite Pathway / Metabolic
Propagated by homology from SMP0015287

## Summary
Phosphatidylethanolamines (PE) are a class of phospholipids that incorporate a phosphoric acid headgroup into a diacylglycerol backbone. They are the second most abundant phospholipid in eukaryotic cell membranes, and contrary to phosphatidylcholine, it is concentrated with phosphatidylserine in the cell membrane's inner leaflet. In Homo sapiens, there exist two phosphatidylethanolamine biosynthesis pathways. In the visualization, all enzymes that are dark green in colour are membrane-localized. The first pathway synthesizes phosphatidylethanolamine from ethanolamine via the Kennedy pathway. First, the cytosol-localized enzyme choline/ethanolamine kinase catalyzes the conversion of choline into phosphocholine. Second, choline-phosphate cytidylyltransferase, localized to the endoplasmic reticulum membrane, catalyzes the conversion of phosphocholine to CDP-choline. Last, choline/ethanolaminephosphotransferase catalyzes phosphatidylcholine biosynthesis from CDP-choline. It requires either magnesium or manganese ions as cofactors. Phosphatidylethanolamine is also synthesized from phosphatidylserine at the mitochondrial inner membrane by phosphatidylserine decarboxylase. Phosphatidylserine, itself, is synthesized using a base-exchange reaction with phosphatidylcholine. This reaction is catalyzed by phosphatidylserine synthase which is located in the endoplasmic reticulum membrane.

## Reactions among these elements
1. Ethanolamine + Adenosine triphosphate => O-Phosphoethanolamine + Adenosine diphosphate + Hydrogen Ion; catalysed by Choline/ethanolamine kinase (Chka)
2. CDP-ethanolamine + DG(18:2(9Z,12Z)/14:0/0:0) => Cytidine monophosphate + PE(18:2(9Z,12Z)/14:0); catalysed by Choline/ethanolaminephosphotransferase
3. PC(18:2(9Z,12Z)/14:0) + L-Serine => Choline + PS(18:2(9Z,12Z)/14:0); catalysed by Phosphatidylserine synthase
4. PS(18:2(9Z,12Z)/14:0) => PE(18:2(9Z,12Z)/14:0) + Carbon dioxide; catalysed by Phosphatidylserine decarboxylase

## Proteins
Choline/ethanolamine kinase; Choline-phosphate cytidylyltransferase B; PhosphatidylSerine SYnthase; Choline/EthanolaminePhosphoTransferase

## Genes in the diagram
Etnk2, Pcyt1b, Ptdss1, Pisd, Selenoi

## Metabolites
Adenosine diphosphate; Adenosine triphosphate; Carbon dioxide; CDP-ethanolamine; Choline; Cytidine monophosphate; Cytidine triphosphate; DG(18:2(9Z,12Z)/14:0/0:0); Ethanolamine; Hydrogen Ion; L-Serine; O-Phosphoethanolamine; PC(18:2(9Z,12Z)/14:0); PE(18:2(9Z,12Z)/14:0); Phosphatidylcholine; PS(18:2(9Z,12Z)/14:0); Pyrophosphate

## References
PMID 15057822, PMID 15632090, PMID 22673903